Organism: Saccharomyces cerevisiae S288C
Source: YMDB

Reactions of these enzymes among the pathway's metabolites:
1. PA(10:0/12:0) + Hydrogen Ion + Cytidine triphosphate => Pyrophosphate + CDP-DG(10:0/12:0); enzyme: Phosphatidate cytidylyltransferase (CDS1), Phosphatidate cytidylyltransferase, mitochondrial (TAM41)
2. CDP-DG(10:0/12:0) + Glycerol 3-phosphate => PGP(16:0/16:0) + Hydrogen Ion + Cytidine monophosphate; enzyme: CDP-diacylglycerol--glycerol-3-phosphate 3-phosphatidyltransferase (PGS1)
3. PGP(16:0/16:0) + water => phosphate + PG(16:0/16:0); enzyme: Phosphatidylglycerophosphatase GEP4, mitochondrial (GEP4)
4. PG(16:0/16:0) + CDP-DG(15:1(9Z)/23:1(11Z)) => Cytidine monophosphate + Hydrogen Ion + CL(10:0/12:0/15:1(9Z)/23:1(11Z)); enzyme: Cardiolipin synthase (CRD1)
5. CL(10:0/12:0/15:1(9Z)/23:1(11Z)) => 1-MLCL(0:0/16:0/16:0/16:0); enzyme: Cld1p (N1P9W4)
6. 2-MLCL(16:0/16:0/16:0/0:0) => CL(10:0/12:0/15:1(9Z)/23:1(11Z)); enzyme: Taz1p (N1NWI7)

Proteins:
Probable 1-acyl-sn-glycerol-3-phosphate acyltransferase (SLC1, YDL052C, P33333); Glycerol-3-phosphate O-acyltransferase 1 (GPT1, YBL011W, P32784); Glycerol-3-phosphate O-acyltransferase 2 (GPT2, YKR067W, P36148); Lysophospholipid acyltransferase (ALE1, YOR175C, Q08548); CDP-diacylglycerol--glycerol-3-phosphate 3-phosphatidyltransferase (PGS1, YCL004W, P25578); Phosphatidate cytidylyltransferase (CDS1, YBR029C, P38221); Cardiolipin synthase (CRD1, YDL142C, Q07560); Lipase 5 (TGL5, YOR081C, Q12043); Lipase 4 (TGL4, YKR089C, P36165); Phosphatidylglycerophosphatase GEP4, mitochondrial (GEP4, YHR100C, P38812); Taz1p (N1NWI7); Cld1p (N1P9W4); Mitochondrial distribution and morphology protein 35 (MDM35, YKL053C-A, O60200); Mitochondrial distribution and morphology protein 10 (MDM10, YAL010C, P18409); Maintenance of mitochondrial morphology protein 1 (MMM1, YLL006W, P41800); Mitochondrial distribution and morphology protein 34 (MDM34, YGL219C, P53083); Phosphatidate cytidylyltransferase, mitochondrial (TAM41, YGR046W, P53230); Protein UPS1, mitochondrial (UPS1, YLR193C, Q05776); Lysophosphatidic acid:oleoyl-CoA acyltransferase 1 (LOA1, YPR139C, Q06508); Mitochondrial distribution and morphology protein 12 (MDM12, YOL009C, Q92328)

Metabolites:
Coenzyme A; Glycerol 3-phosphate; Pyrophosphate; LPA(16:0/0:0); Cytidine triphosphate; Palmityl-CoA; Dihydroxyacetone phosphate; Cytidine monophosphate; NADPH; NADP; hexadec-2-enoyl-CoA; palmitoyl-CoA; hydron; water; phosphate; PA(16:0/16:1(9Z)); CL(10:0/12:0/15:1(9Z)/23:1(11Z)); 1-MLCL(0:0/16:0/16:0/16:0); 2-MLCL(16:0/16:0/16:0/0:0); CDP-DG(10:0/12:0); CDP-DG(15:1(9Z)/23:1(11Z)); PA(10:0/12:0); PGP(16:0/16:0); PG(16:0/16:0); Glycerone phosphate

Pathway: Cardiolipin Biosynthesis CL(10:0/12:0/15:1(9Z)/23:1(11Z)) (PW003798)